Tyrosine metabolism in Melissococcus plutonius (strain ATCC 35311 / CIP 104052 / LMG 20360 / NCIMB 702443)
Subsystem of Path2Models BMID000000141082, a genome-scale metabolic model of Melissococcus plutonius (strain ATCC 35311 / CIP 104052 / LMG 20360 / NCIMB 702443). It holds 3 reactions and 6 genes.
The model assigns no subsystems; reactions are grouped by the KEGG pathway of their KEGG reaction, so a group may be only a fragment of its pathway. Arrows are two-way because the pipeline did not curate directions.

1. L-tyrosine:2-oxoglutarate aminotransferase (MNXR32524_i), EC 2.6.1.1, 2.6.1.5, 2.6.1.57, 2.6.1.9
   2-oxoglutarate + L-tyrosine zwitterion <-> 3-(4-hydroxyphenyl)pyruvate + L-glutamate  (intracellular)
   Genes: MetaCyc_GH20_967_MONOMER

2. 3,4-dihydroxyphenylethyleneglycol:NAD+ oxidoreductase (MNXR111_i), EC 1.1.1.1
   3,4-dihydroxyphenylethyleneglycol + NAD(+) <-> H(+) + NADH(2-) + 3,4-dihydroxymandelaldehyde  (intracellular)
   Genes: MPTP_0096 or MPTP_0693 or MetaCyc_GH20_96_MONOMER or MetaCyc_GH20_693_MONOMER or MetaCyc_GH20_1598_MONOMER

3. 4-Hydroxyphenylethanol:NAD+ oxidoreductase (MNXR15629_i), EC 1.1.1.1, 1.1.1.90
   H(+) + NADH(2-) + (4-hydroxyphenyl)acetaldehyde <-> 2-(4-hydroxyphenyl)ethanol + NAD(+)  (intracellular)
   Genes: MetaCyc_GH20_96_MONOMER or MetaCyc_GH20_693_MONOMER or MetaCyc_GH20_1598_MONOMER

Genes: MPTP_0096, MPTP_0693, MetaCyc_GH20_96_MONOMER, MetaCyc_GH20_693_MONOMER, MetaCyc_GH20_1598_MONOMER, MetaCyc_GH20_967_MONOMER